iPfu, Genome-scale metabolic model of Pyrococcus furiosus Strain DSM 3638 (zhanglab/GEM-iPfu): "Glycan degradation, Chitin degradation I (archaea)"
Organism: an organism or community that the file does not name
5 reactions and 3 genes.

reaction | equation | compartment | EC | gene rule | PMID
R01206_zws: Chitinase (ChiA) | 3 H2O + Chitin(n=4) => 4 N-Acetyl-D-glucosamine (GlcNAc) | cytosol | 3.2.1.14 | PF1233 | 15136574
R01200: N-Acetyl-D-glucosamine amidohydrolase | H2O + N-Acetyl-D-glucosamine (GlcNAc) <=> Acetate + D-Glucosamine | cytosol | 3.5.1.33 | PF0354 | 15136574
R11889: N,N-diacetylchitobiose acetylhydrolase | H2O + Chitobiose <=> Acetate + N-Acetyl-beta-D-glucosaminyl-(1->4)-D-glucosamine | cytosol | 3.5.1.105 | PF0354 | 15136574
R12594: ADP-dependent glucosamine kinase (GLK) | ADP + D-Glucosamine => AMP + D-Glucosamine 6-phosphate | cytosol | 2.7.1.147 | PF0312 | 12921536, 11856730, 15136574
R02334_zws: Glycanohydrolase (ChiA) | H2O + Chitin(n=4) => 2 Chitobiose | cytosol | 3.2.1.14 | PF1233 | 15136574

Genes: PF0354, PF1233, PF0312